Others in Salmonella enterica subsp enterica serovar Agona str 64 H 00
Subsystem of AGORA2 Salmonella enterica subsp enterica serovar Agona str 64 H 00, a genome-scale metabolic model of Salmonella enterica subsp enterica serovar Agona str 64 H 00, version 2.01. It holds 7 reactions and 10 genes.

reaction | equation | compartment | EC | gene rule | PMID
CRNCDH: Carnityl-CoA dehydratse | L-Carnitinyl-CoA <=> crotonobetainyl-CoA + H2O | cytosol | 4.2.1.149 | WP_000004376.1 or SA64_RS11800 | -
DHBS: 2,3-dihydroxybenzoate adenylate synthase | 2,3-Dihydroxybenzoate + ATP + H+ => (2,3-Dihydroxybenzoyl)adenylate + Diphosphate | cytosol | 2.7.7.58 | SA64_RS11345 | -
PARGIH: Protein arginine iminohydrolase | L-Arginyl-Protein + H2O + H+ <=> Ammonium + Protein L-citrulline | cytosol | - | SA64_RS11000 | -
PRODTHLOX: NADPH protein-disulfide oxidoreductase | NADP+ + Protein dithiol <=> H+ + NADPH + Protein disulfide | cytosol | - | SA64_RS13125 | -
TCBO: Tricarballylate oxidase | Ubiquinone-8 + Tricarballylate => cis-Aconitate + Ubiquinol-8 | cytosol | - | SA64_RS09805 and SA64_RS09810 | -
TPRDPCOAS: triphosphoribosyl-dephospho-CoA synthase | ATP + Dephospho-CoA + H+ <=> Adenine + 2-(5-triphosphoribosyl)-3-dephospho-CoA | cytosol | - | SA64_RS15910 or WP_000706208.1 | -
TRDOXOX: Peptide-methionine thioredoxin-disulfide S-oxidoreductase | H2O + Peptide-L-methionine + Oxidized thioredoxin <=> Peptide-L-methionine (R)-S-oxide + Reduced thioredoxin | cytosol | - | SA64_RS19210 | -

Genes: WP_000004376.1, SA64_RS11800, SA64_RS11345, SA64_RS11000, SA64_RS13125, SA64_RS09805, SA64_RS09810, SA64_RS15910, WP_000706208.1, SA64_RS19210